trehalose degradation IV in Enterobacter hormaechei
Subsystem of Enterobacter-Hormaechei (paromita98/RECONSTRUCTION-OF-GENOME-SCALE-METABOLIC-MODEL), a genome-scale metabolic model of Enterobacter hormaechei. It holds 7 reactions and 2 genes.

reaction | equation | compartment | EC | gene rule | PMID
alpha,alpha-Trehalose:orthophosphate beta-D-glucosyltransferase | Phosphate + TRHL => D-Glucose + beta-D-Glucose 1-phosphate | cytosol | 2.4.1.64 | NZ_CP035385_1_2578997_2576742 | -
ATP:D-glucose 6-phosphotransferase | D-Glucose + ATP => H+ + ADP + D-glucose-6-phosphate | cytosol | 2.7.1.1, 2.7.1.2 | NZ_CP035385_1_3350915_3349953 | -
beta-D-Glucose 1-phosphate 1,6-phosphomutase | beta-D-Glucose 1-phosphate <=> beta-D-Glucose 6-phosphate | cytosol | 5.4.2.6 | - | -
alpha,alpha-Trehalose:orthophosphate beta-D-glucosyltransferase | Phosphate + TRHL => beta-D-Glucose + beta-D-Glucose 1-phosphate | cytosol | 2.4.1.64 | NZ_CP035385_1_2578997_2576742 | -
ATP:beta-D-glucose 6-phosphotransferase | beta-D-Glucose + ATP => H+ + ADP + beta-D-Glucose 6-phosphate | cytosol | 2.7.1.1, 2.7.1.2 | NZ_CP035385_1_3350915_3349953 | -
alpha,alpha-Trehalose:orthophosphate beta-D-glucosyltransferase | Phosphate + TRHL => beta-D-Glucose 1-phosphate + ALPHA-D-GLUCOSE | cytosol | 2.4.1.64 | NZ_CP035385_1_2578997_2576742 | -
ATP:alpha-D-glucose 6-phosphotransferase | ATP + ALPHA-D-GLUCOSE => H+ + ADP + 6-O-phosphonato-alpha-D-glucopyranose | cytosol | 2.7.1.1, 2.7.1.2 | NZ_CP035385_1_3350915_3349953 | -

Genes: NZ_CP035385_1_3350915_3349953, NZ_CP035385_1_2578997_2576742